Nitrogen metabolism in Klebsiella pneumoniae pneumoniae MGH78578
Subsystem of AGORA 1.03 Klebsiella pneumoniae pneumoniae MGH78578, a genome-scale metabolic model of Klebsiella pneumoniae pneumoniae MGH78578. It holds 7 reactions and 12 genes.

1. carbamate hydro-lyase (CBMTHL2)
   Carbamate + 2 H+ <=> CO2 + Ammonium  (cytosol)

2. nitric oxide dioxygenase (NODOx), EC 1.14.12.17
   NADH + 2 Nitric oxide + 2 O2 => H+ + NAD+ + 2 Nitrate  (cytosol)
   Genes: 272620.3.peg.2885

3. Nitrate reductase (Ubiquinol-8) (NO3R1)
   2 H+ [cytosol] + Nitrate [cytosol] + Ubiquinol-8 [cytosol] => H2O [cytosol] + 2 H+ [extracellular space] + Nitrite [cytosol] + Ubiquinone-8 [cytosol]
   Genes: (272620.3.peg.1891 and 272620.3.peg.1892 and 272620.3.peg.1893 and 272620.3.peg.1894) or (272620.3.peg.2227 and 272620.3.peg.2228 and 272620.3.peg.2229 and 272620.3.peg.2230) or 272620.3.peg.2235

4. Nitrate reductase (Menaquinol-8) (NO3R2)
   2 H+ [cytosol] + Menaquinol 8 [cytosol] + Nitrate [cytosol] => H2O [cytosol] + 2 H+ [extracellular space] + Menaquinone 8 [cytosol] + Nitrite [cytosol]
   Genes: (272620.3.peg.1891 and 272620.3.peg.1892 and 272620.3.peg.1893 and 272620.3.peg.1894) or (272620.3.peg.2227 and 272620.3.peg.2228 and 272620.3.peg.2229 and 272620.3.peg.2230) or (272620.3.peg.2235 and 272620.3.peg.2236) or 272620.3.peg.3794

5. nitrate reductase NADH (NTRARx)
   H+ + NADH + Nitrate => H2O + NAD+ + Nitrite  (cytosol)

6. nitrate reductase NADPH (NTRARy)
   H+ + NADPH + Nitrate => H2O + NADP+ + Nitrite  (cytosol)

7. nitric oxide dioxygenase (NODOy), EC 1.14.12.17
   NADPH + 2 Nitric oxide + 2 O2 => H+ + NADP+ + 2 Nitrate  (cytosol)
   Genes: 272620.3.peg.2885